One subsystem of filtered-Reactions.tbl (DriesClose/Validation-PaRMMoSaHN), a genome-scale metabolic model of an organism or community that the file does not name: 26 reactions and 6 genes.

1. Glycerol:NAD+ oxidoreductase, EC 1.1.1.1
   NAD + Glycerol <=> H+ + NADH + D-Glyceraldehyde  (cytosol)
   Genes: KDHFCO_01455 or KDHFCO_01865 or KDHFCO_06540 or KDHFCO_10675 or KDHFCO_12640
   KEGG R01036; MetaNetX MNXR95709

2. Glycerol:NADP+ oxidoreductase, EC 1.1.1.21, 1.1.1.139
   NADP + Glycerol <=> H+ + NADPH + D-Glyceraldehyde  (cytosol)
   Genes: KDHFCO_01455 or KDHFCO_01865 or KDHFCO_06540 or KDHFCO_10675 or KDHFCO_12640
   KEGG R01041; MetaNetX MNXR95711

3. Xylitol:NADP+ oxidoreductase, EC 1.1.1.21, 1.1.1.139
   NADP + Xylitol <=> H+ + NADPH + Xylose  (cytosol)
   Genes: KDHFCO_01455 or KDHFCO_01865 or KDHFCO_06540 or KDHFCO_10675
   KEGG R01431; MetaNetX MNXR105261

4. L-Arabitol:NAD+ 1-oxidoreductase, EC 1.1.1.21, 1.1.1.139
   NAD + L-Lyxitol <=> H+ + NADH + L-Arabinose  (cytosol)
   Genes: KDHFCO_01455 or KDHFCO_01865 or KDHFCO_06540 or KDHFCO_10675
   KEGG R01758; MetaNetX MNXR107157

5. L-Arabitol:NADP+ 1-oxidoreductase, EC 1.1.1.21, 1.1.1.139
   NADP + L-Lyxitol <=> H+ + NADPH + L-Arabinose  (cytosol)
   Genes: KDHFCO_01455 or KDHFCO_01865 or KDHFCO_06540 or KDHFCO_10675
   KEGG R01759; MetaNetX MNXR107158

6. D-Glucitol:NADP+ 1-oxidoreductase, EC 1.1.1.21, 1.1.1.139
   NADP + Sorbitol <=> H+ + D-Glucose + NADPH  (cytosol)
   Genes: KDHFCO_01455 or KDHFCO_01865 or KDHFCO_06540 or KDHFCO_10675

7. Propane-1,2-diol:NAD+ 1-oxidoreductase, EC 1.1.1.21, 1.1.1.139
   NADP + 1,2-Propanediol <=> H+ + NADPH + Lactaldehyde  (cytosol)
   Genes: KDHFCO_01455 or KDHFCO_01865 or KDHFCO_06540 or KDHFCO_10325 or KDHFCO_10675
   KEGG R02259, R02577; MetaNetX MNXR107414

8. Lactaldehyde:NAD+ 1-oxidoreductase, EC 1.1.1.21, 1.1.1.139
   NAD + Lactaldehyde <=> H+ + NADH + 2-Oxopropanal  (cytosol)
   Genes: KDHFCO_01455 or KDHFCO_01865 or KDHFCO_06540 or KDHFCO_10675
   KEGG R02531, R10715; MetaNetX MNXR95715

9. (R)-Lactaldehyde:NAD+ oxidoreductase, EC 1.1.1.21, 1.1.1.139
   NAD + D-Lactaldehyde <=> H+ + NADH + 2-Oxopropanal  (cytosol)
   Genes: KDHFCO_01455 or KDHFCO_01865 or KDHFCO_06540 or KDHFCO_10675
   KEGG R02527; MetaNetX MNXR101008

10. Lactaldehyde:NAD+ 1-oxidoreductase, EC 1.1.1.21, 1.1.1.139
   NAD + L-Lactaldehyde <=> H+ + NADH + 2-Oxopropanal  (cytosol)
   Genes: KDHFCO_01455 or KDHFCO_01865 or KDHFCO_06540 or KDHFCO_10675

11. Alditol:NAD+ 1-oxidoreductase, EC 1.1.1.21, 1.1.1.139
   NAD + Alditol <=> H+ + NADH + Aldose  (cytosol)
   Genes: KDHFCO_01455 or KDHFCO_01865 or KDHFCO_06540 or KDHFCO_10675
   KEGG R02819; MetaNetX MNXR107749

12. Alditol:NADP+ 1-oxidoreductase, EC 1.1.1.21, 1.1.1.139
   NADP + Alditol <=> H+ + NADPH + Aldose  (cytosol)
   Genes: KDHFCO_01455 or KDHFCO_01865 or KDHFCO_06540 or KDHFCO_10675
   KEGG R02820; MetaNetX MNXR107750

13. galactitol:NAD+ 1-oxidoreductase, EC 1.1.1.21, 1.1.1.139
   H+ + NADH + Galactose <=> NAD + Dulcose  (cytosol)
   Genes: KDHFCO_01455 or KDHFCO_01865 or KDHFCO_06540 or KDHFCO_10675
   KEGG R01093; MetaNetX MNXR106821

14. galactitol:NADP+ 1-oxidoreductase, EC 1.1.1.21, 1.1.1.139
   H+ + NADPH + Galactose <=> NADP + Dulcose  (cytosol)
   Genes: KDHFCO_01455 or KDHFCO_01865 or KDHFCO_06540 or KDHFCO_10675
   KEGG R01095; MetaNetX MNXR100003

15. galactitol:NAD+ 1-oxidoreductase, EC 1.1.1.21, 1.1.1.139
   H+ + NADH + beta D-Galactose <=> NAD + Dulcose  (cytosol)
   Genes: KDHFCO_01455 or KDHFCO_01865 or KDHFCO_06540 or KDHFCO_10675

16. galactitol:NAD+ 1-oxidoreductase, EC 1.1.1.21, 1.1.1.139
   H+ + NADH + alpha-D-Galactose <=> NAD + Dulcose  (cytosol)
   Genes: KDHFCO_01455 or KDHFCO_01865 or KDHFCO_06540 or KDHFCO_10675

17. galactitol:NADP+ 1-oxidoreductase, EC 1.1.1.21, 1.1.1.139
   H+ + NADPH + beta D-Galactose <=> NADP + Dulcose  (cytosol)
   Genes: KDHFCO_01455 or KDHFCO_01865 or KDHFCO_06540 or KDHFCO_10675

18. galactitol:NADP+ 1-oxidoreductase, EC 1.1.1.21, 1.1.1.139
   H+ + NADPH + alpha-D-Galactose <=> NADP + Dulcose  (cytosol)
   Genes: KDHFCO_01455 or KDHFCO_01865 or KDHFCO_06540 or KDHFCO_10675

19. xylitol:NADP+ oxidoreductase, EC 1.1.1.21, 1.1.1.139
   NADP + Xylitol <=> H+ + NADPH + alpha-D-Xylose  (cytosol)
   Genes: KDHFCO_01455 or KDHFCO_01865 or KDHFCO_06540 or KDHFCO_10675

20. xylitol:NADP+ oxidoreductase, EC 1.1.1.21, 1.1.1.139
   NADP + Xylitol <=> H+ + NADPH + beta-D-Xylose  (cytosol)
   Genes: KDHFCO_01455 or KDHFCO_01865 or KDHFCO_06540 or KDHFCO_10675

21. L-Arabitol:NAD+ 1-oxidoreductase, EC 1.1.1.21, 1.1.1.139
   NAD + L-Lyxitol <=> H+ + NADH + beta-L-Arabinose  (cytosol)
   Genes: KDHFCO_01455 or KDHFCO_01865 or KDHFCO_06540 or KDHFCO_10675

22. L-Arabitol:NADP+ 1-oxidoreductase, EC 1.1.1.21, 1.1.1.139
   NADP + L-Lyxitol <=> H+ + NADPH + beta-L-Arabinose  (cytosol)
   Genes: KDHFCO_01455 or KDHFCO_01865 or KDHFCO_06540 or KDHFCO_10675

23. L-Arabitol:NAD+ 1-oxidoreductase, EC 1.1.1.21, 1.1.1.139
   NAD + L-Lyxitol <=> H+ + NADH + alpha-L-Arabinose  (cytosol)
   Genes: KDHFCO_01455 or KDHFCO_01865 or KDHFCO_06540 or KDHFCO_10675

24. L-Arabitol:NADP+ 1-oxidoreductase, EC 1.1.1.21, 1.1.1.139
   NADP + L-Lyxitol <=> H+ + NADPH + alpha-L-Arabinose  (cytosol)
   Genes: KDHFCO_01455 or KDHFCO_01865 or KDHFCO_06540 or KDHFCO_10675

25. Propane-1,2-diol:NAD+ 1-oxidoreductase, EC 1.1.1.21, 1.1.1.139
   NADP + (2S)-propane-1,2-diol <=> H+ + NADPH + L-Lactaldehyde  (cytosol)
   Genes: KDHFCO_01455 or KDHFCO_01865 or KDHFCO_06540 or KDHFCO_10325 or KDHFCO_10675

26. Propane-1,2-diol:NAD+ 1-oxidoreductase, EC 1.1.1.21, 1.1.1.139
   NADP + (R)-1,2-Propanediol <=> H+ + NADPH + D-Lactaldehyde  (cytosol)
   Genes: KDHFCO_01455 or KDHFCO_01865 or KDHFCO_06540 or KDHFCO_10675

Genes: KDHFCO_01455, KDHFCO_01865, KDHFCO_06540, KDHFCO_10675, KDHFCO_12640, KDHFCO_10325

Subsystem: L-arabinose degradation II